One subsystem of 2702.171 (emmamglass/bacterialvaginosis_interactions), a genome-scale metabolic model of Gardnerella vaginalis: 3 reactions and 4 genes.
The model file names no subsystems; reactions are grouped by the subsystem or pathway that their identifiers have in BiGG, VMH, KEGG or MetaCyc, so a group may be only a fragment of its pathway.
Gene identifiers with a prefix, such as gva:HMPREF0424_0636, appear to be sequence matches in KEGG and can belong to other species.

1. Complex_II, EC 1.3.5.1
   Succinate + Q ⇌ Fumarate + QH2  (cytosol)
   Genes: gva:HMPREF0424_0636 or gva:HMPREF0424_0867

2. Fumarate Hydratase, EC 4.2.1.2
   L-Malate ⇌ H2O + Fumarate  (cytosol)
   Genes: ccv:CCV52592_0433

3. Malate Dehydrogenase (Nad), EC 1.1.1.299, 1.1.1.37
   NAD + L-Malate ⇌ NADH + Oxaloacetate + H+  (cytosol)
   Genes: gva:HMPREF0424_0584

Subsystem: Citrate cycle (TCA cycle)